Ubiquinone and other terpenoid-quinone biosynthesis - Sphingobium sp. SYK-6
KEGG pathway ssy00130
Organism: Sphingobium sp. SYK-6 (Prokaryotes > Bacteria > Alphaproteobacteria > Sphingobium)
Derived from the reference map by orthology, which does not show that the pathway is active here.
Class: Metabolism > Metabolism of cofactors and vitamins

Ubiquinone (UQ), also called coenzyme Q, and plastoquinone (PQ) are electron carriers in oxidative phosphorylation and photosynthesis, respectively. The quinoid nucleus of ubiquinone is derived from the shikimate pathway; 4-hydroxybenzoate is directly formed from chorismate in bacteria, while it can be formed from either chorismate or tyrosine in yeast. The following biosynthesis of terpenoid moiety involves reactions of prenylation, decarboxylation, and three hydroxylations alternating with three methylations. The order of these reactions are somewhat different between bacteria and yeast. Phylloquinone (vitamin K1), menaquinone (vitamin K2), and tocopherol (vitamin E) are fat-soluble vitamins. Phylloquinone is a compound present in all photosynthetic plants serving as a cofactor for photosystem I-mediated electron transport. Menaquinone is an obligatory component of the electron-transfer pathway in bacteria.

Ubiquinone biosynthesis, prokaryotes, chorismate (+ polyprenyl-PP) => ubiquinol (module M00117, partly present)
1) Chorismate <=> 4-Hydroxybenzoate. Reaction R01302. No gene is listed for this step.
2) 4-Hydroxybenzoate + all-trans-Polyprenyl diphosphate => 4-Hydroxy-3-polyprenylbenzoate. all-trans-Polyprenyl diphosphate + 4-Hydroxybenzoate <=> 4-Hydroxy-3-polyprenylbenzoate + Diphosphate (R05000, EC 2.5.1.39). Catalysed by 4-hydroxybenzoate polyprenyltransferase: SLG_05270.
3) 4-Hydroxy-3-polyprenylbenzoate => 2-Polyprenylphenol. Reaction R04985. No gene is listed for this step.
4) 2-Polyprenylphenol => 2-Polyprenyl-6-hydroxyphenol. Reaction R08768. No gene is listed for this step.
5) 2-Polyprenyl-6-hydroxyphenol => 2-Polyprenyl-6-methoxyphenol. 2-Polyprenyl-6-hydroxyphenol + S-Adenosyl-L-methionine <=> 2-Polyprenyl-6-methoxyphenol + S-Adenosyl-L-homocysteine (R08769, EC 2.1.1.222). Catalysed by 2-polyprenyl-6-hydroxyphenyl methylase / 3-demethylubiquinone-9 3-methyltransferase: ubiG (SLG_14570).
6) 2-Polyprenyl-6-methoxyphenol => 2-Methoxy-6-all-trans-polyprenyl-1,4-benzoquinol. 2-Polyprenyl-6-methoxyphenol + Oxygen <=> 2-Methoxy-6-all-trans-polyprenyl-1,4-benzoquinol + H2O (R12658, EC 1.14.13.-). Catalysed by 2-octaprenyl-6-methoxyphenol hydroxylase: SLG_30630.
7) 2-Methoxy-6-all-trans-polyprenyl-1,4-benzoquinol => 5-Methoxy-2-methyl-3-(all-trans-polyprenyl)benzene-1,4-diol. S-Adenosyl-L-methionine + 2-Methoxy-6-all-trans-polyprenyl-1,4-benzoquinol <=> S-Adenosyl-L-homocysteine + 5-Methoxy-2-methyl-3-(all-trans-polyprenyl)benzene-1,4-diol (R09737, EC 2.1.1.201). Catalysed by demethylmenaquinone methyltransferase / 2-methoxy-6-polyprenyl-1,4-benzoquinol methylase: ubiE (SLG_35730).
8) 5-Methoxy-2-methyl-3-(all-trans-polyprenyl)benzene-1,4-diol => 3-Demethylubiquinol. 5-Methoxy-2-methyl-3-(all-trans-polyprenyl)benzene-1,4-diol + Reduced acceptor + Oxygen <=> 3-Demethylubiquinol + Acceptor + H2O (R12067, EC 1.14.99.60). Catalysed by 3-demethoxyubiquinol 3-hydroxylase: SLG_31670.
9) 3-Demethylubiquinol => Ubiquinol. S-Adenosyl-L-methionine + 3-Demethylubiquinol <=> S-Adenosyl-L-homocysteine + Ubiquinol (R12657, EC 2.1.1.64). Catalysed by 2-polyprenyl-6-hydroxyphenyl methylase / 3-demethylubiquinone-9 3-methyltransferase: ubiG.

Further reactions
* Demethylmenaquinol => Menaquinol. Demethylmenaquinol + S-Adenosyl-L-methionine <=> Menaquinol + S-Adenosyl-L-homocysteine (R09736, EC 2.1.1.163). Catalysed by demethylmenaquinone methyltransferase / 2-methoxy-6-polyprenyl-1,4-benzoquinol methylase: ubiE.
* Phylloquinone => Phylloquinol. Phylloquinone + NADH + H+ <=> Phylloquinol + NAD+ (R03816, EC 1.6.5.2). Catalysed by NAD(P)H dehydrogenase (quinone): SLG_04650; NAD(P)H dehydrogenase (quinone): SLG_28650, SLG_07320.
* Links 2-Polyprenyl-3-methyl-6-methoxy-1,4-benzoquinone and 2-Polyprenyl-3-methyl-5-hydroxy-6-methoxy-1,4-benzoquinone. 2-Polyprenyl-3-methyl-6-methoxy-1,4-benzoquinone + Reduced acceptor + Oxygen <=> 2-Polyprenyl-3-methyl-5-hydroxy-6-methoxy-1,4-benzoquinone + Acceptor + H2O (R08775, EC 1.14.13.-). Catalysed by 3-demethoxyubiquinol 3-hydroxylase: SLG_31670.
* Menaquinone => Menaquinol. Menaquinone + H+ + NADH <=> Menaquinol + NAD+ (R02964, EC 1.6.5.2). Catalysed by NAD(P)H dehydrogenase (quinone): SLG_04650; NAD(P)H dehydrogenase (quinone): SLG_28650, SLG_07320.
* 3-(4-Hydroxyphenyl)pyruvate => Homogentisate. 3-(4-Hydroxyphenyl)pyruvate + Oxygen <=> Homogentisate + CO2 (R02521, EC 1.13.11.27). Catalysed by 4-hydroxyphenylpyruvate dioxygenase: SLG_06360.
* 4-Hydroxybenzoyl-CoA => 4-Hydroxybenzoate. 4-Hydroxybenzoyl-CoA + H2O <=> 4-Hydroxybenzoate + CoA (R01301, EC 3.1.2.23). Catalysed by 4-hydroxybenzoyl-CoA thioesterase: SLG_12450.
* 2-Polyprenyl-6-methoxyphenol + Oxygen <=> 2-Polyprenyl-6-methoxy-1,4-benzoquinone + H2O (R08773, EC 1.14.13.-). Catalysed by 2-octaprenyl-6-methoxyphenol hydroxylase: SLG_30630.
* 2-Polyprenyl-6-methoxy-1,4-benzoquinone + S-Adenosyl-L-methionine <=> 2-Polyprenyl-3-methyl-6-methoxy-1,4-benzoquinone + S-Adenosyl-L-homocysteine (R08774). Catalysed by demethylmenaquinone methyltransferase / 2-methoxy-6-polyprenyl-1,4-benzoquinol methylase: ubiE.

Compounds on the reference map, across all species
L-Tyrosine; 4-Hydroxybenzoate; p-Coumaroyl-CoA; Chorismate; Geranyl diphosphate; Geranylgeranyl diphosphate; Ubiquinol; trans-Cinnamate; Homogentisate; 4-Coumarate; Menaquinone; Isochorismate; 3-(4-Hydroxyphenyl)pyruvate; Phylloquinone; alpha-Tocopherol; gamma-Tocopherol; 2-Succinylbenzoate; 4-Hydroxybenzoyl-CoA; 2-Succinylbenzoyl-CoA; Phylloquinol; 1,4-Dihydroxy-2-naphthoate; (R)-3-(4-Hydroxyphenyl)lactate; 4-(beta-D-Glucosyloxy)benzoate; all-trans-Nonaprenyl diphosphate; Phytyl diphosphate; 2-Polyprenylphenol; (1R,6R)-6-Hydroxy-2-succinylcyclohexa-2,4-diene-1-carboxylate; Menaquinol; all-trans-Polyprenyl diphosphate; 4-Hydroxy-3-polyprenylbenzoate; Vitamin K1 epoxide; Spirodilactone; Geranylhydroquinone; 2-Phytyl-1,4-naphthoquinone; delta-Tocopherol; beta-Tocopherol; alpha-Tocotrienol; beta-Tocotrienol; gamma-Tocotrienol; delta-Tocotrienol; 1,4-Dihydroxy-2-naphthoyl-CoA; 2-Methyl-6-phytylquinol; 2,3-Dimethyl-5-phytylquinol; 2-Succinyl-5-enolpyruvyl-6-hydroxy-3-cyclohexene-1-carboxylate; Plastoquinol-9; Futalosine; Dehypoxanthine futalosine; Cyclic dehypoxanthine futalosine; 1,4-Dihydroxy-6-naphthoate; Shikonin; 2-Polyprenyl-6-hydroxyphenol; 2-Polyprenyl-6-methoxyphenol; 3,4-Dihydroxy-5-polyprenylbenzoate; 3-Methoxy-4-hydroxy-5-polyprenylbenzoate; 2-Methyl-6-solanyl-1,4-benzoquinol; Geranyl-hydroxybenzoate; 3''-Hydroxy-geranylhydroquinone; Deoxyshikonin; Dihydroechinofuran; Dihydroshikonofuran; Demethylmenaquinol; 2-Methoxy-6-all-trans-polyprenyl-1,4-benzoquinol; 5-Methoxy-2-methyl-3-(all-trans-polyprenyl)benzene-1,4-diol; 2,3-Epoxymenaquinone; 6-Geranylgeranyl-2-methylbenzene-1,4-diol; 6-Geranylgeranyl-2,3-dimethylbenzene-1,4-diol; 3-[(1-Carboxyvinyl)oxy]benzoate; 6-Amino-6-deoxyfutalosine; Demethylphylloquinol; 3-Demethylubiquinol; 2-Carboxy-1,4-naphthoquinone

Related pathways
* Oxidative phosphorylation; Phenylalanine, tyrosine and tryptophan biosynthesis; Terpenoid backbone biosynthesis
